# Biosynthesis of secondary metabolites - Sedimentibacter sp. zth1
KEGG pathway sedz01110
Organism: Sedimentibacter sp. zth1 (Prokaryotes > Bacteria > other Bacillota > Sedimentibacter)
The steps and any description are KEGG's general ones. This genome's genes are matched to them by orthology.
Class: Pathway map

## C5 isoprenoid biosynthesis, non-mevalonate pathway (module M00096, complete in this genome)
Step 1: D-Glyceraldehyde 3-phosphate + Pyruvate <=> 1-Deoxy-D-xylulose 5-phosphate. Pyruvate + D-Glyceraldehyde 3-phosphate <=> 1-Deoxy-D-xylulose 5-phosphate + CO2 (R05636, EC 2.2.1.7). Catalysed by 1-deoxy-D-xylulose-5-phosphate synthase: JYG23_02580.
Step 2: 1-Deoxy-D-xylulose 5-phosphate <=> 2-C-Methyl-D-erythritol 4-phosphate. 2-C-Methyl-D-erythritol 4-phosphate + NADP+ <=> 1-Deoxy-D-xylulose 5-phosphate + NADPH + H+ (R05688, EC 1.1.1.267). Catalysed by 1-deoxy-D-xylulose-5-phosphate reductoisomerase: JYG23_00885.
Step 3: 2-C-Methyl-D-erythritol 4-phosphate <=> 4-(Cytidine 5'-diphospho)-2-C-methyl-D-erythritol. 2-C-Methyl-D-erythritol 4-phosphate + CTP <=> 4-(Cytidine 5'-diphospho)-2-C-methyl-D-erythritol + Diphosphate (R05633, EC 2.7.7.60). Catalysed by 2-C-methyl-D-erythritol 4-phosphate cytidylyltransferase: ispD (JYG23_09390).
Step 4: 4-(Cytidine 5'-diphospho)-2-C-methyl-D-erythritol <=> 2-Phospho-4-(cytidine 5'-diphospho)-2-C-methyl-D-erythritol. 4-(Cytidine 5'-diphospho)-2-C-methyl-D-erythritol + ATP <=> 2-Phospho-4-(cytidine 5'-diphospho)-2-C-methyl-D-erythritol + ADP (R05634, EC 2.7.1.148). Catalysed by 4-diphosphocytidyl-2-C-methyl-D-erythritol kinase: JYG23_10660.
Step 5: 2-Phospho-4-(cytidine 5'-diphospho)-2-C-methyl-D-erythritol <=> 2-C-Methyl-D-erythritol 2,4-cyclodiphosphate. 2-Phospho-4-(cytidine 5'-diphospho)-2-C-methyl-D-erythritol <=> 2-C-Methyl-D-erythritol 2,4-cyclodiphosphate + CMP (R05637, EC 4.6.1.12). Catalysed by 2-C-methyl-D-erythritol 2,4-cyclodiphosphate synthase: JYG23_09385.
Step 6: 2-C-Methyl-D-erythritol 2,4-cyclodiphosphate <=> 1-Hydroxy-2-methyl-2-butenyl 4-diphosphate. 2-C-Methyl-D-erythritol 2,4-cyclodiphosphate + 2 Reduced ferredoxin <=> 1-Hydroxy-2-methyl-2-butenyl 4-diphosphate + H2O + 2 Oxidized ferredoxin (R08689, EC 1.17.7.1). Catalysed by (E)-4-hydroxy-3-methylbut-2-enyl-diphosphate synthase: ispG (JYG23_03590). Alternatively: 1-Hydroxy-2-methyl-2-butenyl 4-diphosphate + H2O + Oxidized flavodoxin <=> 2-C-Methyl-D-erythritol 2,4-cyclodiphosphate + Reduced flavodoxin (R10859, EC 1.17.7.3). Catalysed by (E)-4-hydroxy-3-methylbut-2-enyl-diphosphate synthase: ispG.
Step 7: 1-Hydroxy-2-methyl-2-butenyl 4-diphosphate <=> Isopentenyl diphosphate. 1-Hydroxy-2-methyl-2-butenyl 4-diphosphate + 2 Reduced ferredoxin + 2 H+ <=> Isopentenyl diphosphate + 2 Oxidized ferredoxin + H2O (R05884, EC 1.17.7.4). Catalysed by 4-hydroxy-3-methylbut-2-en-1-yl diphosphate reductase: ispH (JYG23_04880).
Step 8: Isopentenyl diphosphate <=> Dimethylallyl diphosphate (R01123, EC 5.3.3.2). Catalysed by isopentenyl-diphosphate Delta-isomerase: JYG23_06840.

## C10-C20 isoprenoid biosynthesis, bacteria (module M00364, complete in this genome)
Step 1: Dimethylallyl diphosphate + Isopentenyl diphosphate <=> Geranyl diphosphate. Dimethylallyl diphosphate + Isopentenyl diphosphate <=> Diphosphate + Geranyl diphosphate (R01658, EC 2.5.1.1). Catalysed by geranylgeranyl diphosphate synthase, type II: JYG23_08450.
Step 2: Geranyl diphosphate + Isopentenyl diphosphate <=> trans,trans-Farnesyl diphosphate. Geranyl diphosphate + Isopentenyl diphosphate <=> Diphosphate + trans,trans-Farnesyl diphosphate (R02003, EC 2.5.1.10). Catalysed by geranylgeranyl diphosphate synthase, type II: JYG23_08450.
Step 3: trans,trans-Farnesyl diphosphate + Isopentenyl diphosphate <=> Geranylgeranyl diphosphate. trans,trans-Farnesyl diphosphate + Isopentenyl diphosphate <=> Diphosphate + Geranylgeranyl diphosphate (R02061, EC 2.5.1.29). Catalysed by geranylgeranyl diphosphate synthase, type II: JYG23_08450.

## Lysine biosynthesis, DAP aminotransferase pathway, aspartate => lysine (module M00527, partly present)
Step 1: L-Aspartate <=> 4-Phospho-L-aspartate. ATP + L-Aspartate <=> ADP + 4-Phospho-L-aspartate (R00480, EC 2.7.2.4). Catalysed by aspartate kinase: JYG23_12755.
Step 2: 4-Phospho-L-aspartate <=> L-Aspartate 4-semialdehyde. L-Aspartate 4-semialdehyde + Orthophosphate + NADP+ <=> 4-Phospho-L-aspartate + NADPH + H+ (R02291, EC 1.2.1.11). Catalysed by aspartate-semialdehyde dehydrogenase: JYG23_14215.
Step 3: L-Aspartate 4-semialdehyde <=> (2S,4S)-4-Hydroxy-2,3,4,5-tetrahydrodipicolinate. L-Aspartate 4-semialdehyde + Pyruvate <=> (2S,4S)-4-Hydroxy-2,3,4,5-tetrahydrodipicolinate + H2O (R10147, EC 4.3.3.7). Catalysed by 4-hydroxy-tetrahydrodipicolinate synthase: JYG23_10585.
Step 4: (2S,4S)-4-Hydroxy-2,3,4,5-tetrahydrodipicolinate <=> 2,3,4,5-Tetrahydrodipicolinate. 2,3,4,5-Tetrahydrodipicolinate + NAD+ + H2O <=> (2S,4S)-4-Hydroxy-2,3,4,5-tetrahydrodipicolinate + NADH + H+ (R04198, EC 1.17.1.8). Catalysed by 4-hydroxy-tetrahydrodipicolinate reductase: JYG23_10580. Alternatively: 2,3,4,5-Tetrahydrodipicolinate + NADP+ + H2O <=> (2S,4S)-4-Hydroxy-2,3,4,5-tetrahydrodipicolinate + NADPH + H+ (R04199, EC 1.17.1.8). Catalysed by 4-hydroxy-tetrahydrodipicolinate reductase: JYG23_10580.
Step 5: 2,3,4,5-Tetrahydrodipicolinate <=> LL-2,6-Diaminoheptanedioate. Reaction R07613. No gene is listed for this step.
Step 6: LL-2,6-Diaminoheptanedioate <=> meso-2,6-Diaminoheptanedioate (R02735, EC 5.1.1.7). Catalysed by diaminopimelate epimerase: JYG23_09270.
Step 7: meso-2,6-Diaminoheptanedioate <=> L-Lysine. meso-2,6-Diaminoheptanedioate <=> L-Lysine + CO2 (R00451, EC 4.1.1.20). Catalysed by diaminopimelate decarboxylase: lysA (JYG23_09280).

## Shikimate pathway, phosphoenolpyruvate + erythrose-4P => chorismate (module M00022, partly present)
Step 1: Phosphoenolpyruvate + D-Erythrose 4-phosphate <=> 2-Dehydro-3-deoxy-D-arabino-heptonate 7-phosphate. Phosphoenolpyruvate + D-Erythrose 4-phosphate + H2O <=> 2-Dehydro-3-deoxy-D-arabino-heptonate 7-phosphate + Orthophosphate (R01826, EC 2.5.1.54). Catalysed by 3-deoxy-7-phosphoheptulonate synthase: aroF (JYG23_01015).
Step 2: 2-Dehydro-3-deoxy-D-arabino-heptonate 7-phosphate <=> 3-Dehydroquinate. 2-Dehydro-3-deoxy-D-arabino-heptonate 7-phosphate <=> 3-Dehydroquinate + Orthophosphate (R03083, EC 4.2.3.4). Catalysed by 3-dehydroquinate synthase: aroB (JYG23_01070).
Step 3: 3-Dehydroquinate <=> 3-Dehydroshikimate. 3-Dehydroquinate <=> 3-Dehydroshikimate + H2O (R03084, EC 4.2.1.10). Catalysed by 3-dehydroquinate dehydratase II: aroQ (JYG23_01095).
Step 4: 3-Dehydroshikimate <=> Shikimate. Reaction R02413. No gene is listed for this step.
Step 5: Shikimate <=> Shikimate 3-phosphate. ATP + Shikimate <=> ADP + Shikimate 3-phosphate (R02412, EC 2.7.1.71). Catalysed by shikimate kinase: JYG23_01090.
Step 6: Shikimate 3-phosphate <=> 5-O-(1-Carboxyvinyl)-3-phosphoshikimate. Phosphoenolpyruvate + Shikimate 3-phosphate <=> Orthophosphate + 5-O-(1-Carboxyvinyl)-3-phosphoshikimate (R03460, EC 2.5.1.19). Catalysed by 3-phosphoshikimate 1-carboxyvinyltransferase: aroA (JYG23_01075).
Step 7: 5-O-(1-Carboxyvinyl)-3-phosphoshikimate <=> Chorismate. 5-O-(1-Carboxyvinyl)-3-phosphoshikimate <=> Chorismate + Orthophosphate (R01714, EC 4.2.3.5). Catalysed by chorismate synthase: aroC (JYG23_01080).

## dTDP-L-Rha biosynthesis, Glc-1P => dTDP-L-Rha (module M00793, partly present)
Step 1: D-Glucose 1-phosphate <=> dTDP-glucose. dTTP + D-Glucose 1-phosphate <=> Diphosphate + dTDP-glucose (R02328, EC 2.7.7.24). Catalysed by glucose-1-phosphate thymidylyltransferase: rfbA (JYG23_07385).
Step 2: dTDP-glucose <=> dTDP-4-oxo-6-deoxy-D-glucose. dTDP-glucose <=> dTDP-4-oxo-6-deoxy-D-glucose + H2O (R06513, EC 4.2.1.46). Catalysed by dTDP-glucose 4,6-dehydratase: rfbB (JYG23_07380).
Step 3: dTDP-4-oxo-6-deoxy-D-glucose <=> dTDP-4-dehydro-beta-L-rhamnose. Reaction R06514. No gene is listed for this step.
Step 4: dTDP-4-dehydro-beta-L-rhamnose <=> dTDP-L-rhamnose. dTDP-L-rhamnose + NADP+ <=> dTDP-4-dehydro-beta-L-rhamnose + NADPH + H+ (R02777, EC 1.1.1.133). Catalysed by dTDP-4-dehydrorhamnose reductase: JYG23_07330.

## Further reactions
Acetyl-CoA <=> Acetoacetyl-CoA. 2 Acetyl-CoA <=> CoA + Acetoacetyl-CoA (R00238, EC 2.3.1.9). Catalysed by acetyl-CoA C-acetyltransferase: JYG23_11205.
Pyruvate <=> (S)-2-Acetolactate. (S)-2-Acetolactate + CO2 <=> 2 Pyruvate (R00226, EC 2.2.1.6). Catalysed by acetolactate synthase I/II/III large subunit: JYG23_07340.
3-Methyl-2-oxobutanoic acid <=> L-Valine. L-Valine + 2-Oxoglutarate <=> 3-Methyl-2-oxobutanoic acid + L-Glutamate (R01214, EC 2.6.1.42). Catalysed by branched-chain amino acid aminotransferase: JYG23_11555.
2-Oxobutanoate <=> (S)-2-Aceto-2-hydroxybutanoate. Pyruvate + 2-Oxobutanoate <=> (S)-2-Aceto-2-hydroxybutanoate + CO2 (R08648, EC 2.2.1.6). Catalysed by acetolactate synthase I/II/III large subunit: JYG23_07340.
(S)-3-Methyl-2-oxopentanoic acid <=> L-Isoleucine. L-Isoleucine + 2-Oxoglutarate <=> (S)-3-Methyl-2-oxopentanoic acid + L-Glutamate (R02199, EC 2.6.1.42). Catalysed by branched-chain amino acid aminotransferase: JYG23_11555.
L-Histidinol phosphate <=> L-Histidinol. L-Histidinol phosphate + H2O <=> L-Histidinol + Orthophosphate (R03013, EC 3.1.3.15). Catalysed by histidinol-phosphatase (PHP family): JYG23_09490.
2-Phosphoglycolate <=> Glycolate. 2-Phosphoglycolate + H2O <=> Glycolate + Orthophosphate (R01334, EC 3.1.3.18). Catalysed by phosphoglycolate phosphatase: JYG23_02465, JYG23_10360.
Glycine <=> L-Serine. 5,10-Methylenetetrahydrofolate + Glycine + H2O <=> Tetrahydrofolate + L-Serine (R00945, EC 2.1.2.1). Catalysed by glycine hydroxymethyltransferase: JYG23_10690.
L-Prolyl-[pcp] <=> Pyrrole-2-carbonyl-[pcp]. L-Prolyl-[pcp] + 2 Electron-transferring flavoprotein <=> Pyrrole-2-carbonyl-[pcp] + 2 Reduced electron-transferring flavoprotein (R06747, EC 1.3.8.14). Catalysed by L-prolyl-PCP dehydrogenase: JYG23_13425.
Riboflavin <=> FMN. ATP + Riboflavin <=> ADP + FMN (R00549, EC 2.7.1.26). Catalysed by riboflavin kinase / FMN adenylyltransferase: JYG23_03540.
FMN <=> FAD. ATP + FMN <=> Diphosphate + FAD (R00161, EC 2.7.7.2). Catalysed by riboflavin kinase / FMN adenylyltransferase: JYG23_03540.
Anthraniloyl-CoA <=> 2-Methylquinolin-4-ol. Anthraniloyl-CoA + 2 Malonyl-CoA <=> 2-Methylquinolin-4-ol + 3 CO2 + 3 CoA (R12049, EC 2.3.1.-). Catalysed by acyl carrier protein: acpP (JYG23_03830), JYG23_12825.
L-Methionine <=> S-Adenosyl-L-methionine. Orthophosphate + Diphosphate + S-Adenosyl-L-methionine <=> ATP + L-Methionine + H2O (R00177, EC 2.5.1.6). Catalysed by S-adenosylmethionine synthetase: JYG23_11975.
Ammonia <=> L-Glutamine. ATP + L-Glutamate + Ammonia <=> ADP + Orthophosphate + L-Glutamine (R00253, EC 6.3.1.2). Catalysed by glutamine synthetase: glnA (JYG23_06705), JYG23_10365.
L-Glutamine <=> Carbamoyl phosphate. 2 ATP + L-Glutamine + HCO3- + H2O <=> 2 ADP + Orthophosphate + L-Glutamate + Carbamoyl phosphate (R00575, EC 6.3.5.5). Catalysed by carbamoyl-phosphate synthase large subunit: JYG23_11410.
Carbamoyl phosphate <=> L-Citrulline. Carbamoyl phosphate + L-Ornithine <=> Orthophosphate + L-Citrulline (R01398, EC 2.1.3.3). Catalysed by ornithine carbamoyltransferase: argF (JYG23_11650), argF (JYG23_12130).
Chorismate <=> Prephenate (R01715, EC 5.4.99.5). Catalysed by chorismate mutase: aroH (JYG23_04895); chorismate mutase: JYG23_00890.
Phenylpyruvate <=> L-Phenylalanine. L-Phenylalanine + 2-Oxoglutarate <=> Phenylpyruvate + L-Glutamate (R00694, EC 2.6.1.1). Catalysed by aspartate aminotransferase: JYG23_11890.
L-Ornithine <=> D-Ornithine (R00672, EC 5.1.1.12). Catalysed by ornithine racemase: JYG23_00940.
O-Acetyl-L-serine + Hydrogen sulfide <=> L-Cysteine. O-Acetyl-L-serine + Hydrogen sulfide <=> L-Cysteine + Acetate (R00897, EC 2.5.1.47). Catalysed by cysteine synthase: cysK (JYG23_02625).
trans,trans-Farnesyl diphosphate <=> di-trans,poly-cis-Undecaprenyl diphosphate. trans,trans-Farnesyl diphosphate + 8 Isopentenyl diphosphate <=> di-trans,poly-cis-Undecaprenyl diphosphate + 8 Diphosphate (R06447, EC 2.5.1.31). Catalysed by undecaprenyl diphosphate synthase: JYG23_03605, uppS (JYG23_13905).
Acyl-carrier protein + Malonyl-CoA <=> Malonyl-[acyl-carrier protein]. Malonyl-CoA + Acyl-carrier protein <=> CoA + Malonyl-[acyl-carrier protein] (R01626, EC 2.3.1.39). Catalysed by [acyl-carrier-protein] S-malonyltransferase: fabD (JYG23_12835), JYG23_13495.
Acetaldehyde <=> Acetate. Acetaldehyde + NAD+ + H2O <=> Acetate + NADH + H+ (R00710, EC 1.2.1.3). Catalysed by aldehyde dehydrogenase (NAD+): JYG23_12695.
Malonyl-CoA <=> Dodecanoyl-[acyl-carrier protein]. Malonyl-CoA + Acetyl-CoA <=> Dodecanoyl-[acyl-carrier protein] (R11671). Catalysed by 3-oxoacyl-[acyl-carrier protein] reductase: fabG (JYG23_12840); [acyl-carrier-protein] S-malonyltransferase: fabD, JYG23_13495.
L-Aspartate <=> Oxaloacetate. L-Aspartate + 2-Oxoglutarate <=> Oxaloacetate + L-Glutamate (R00355, EC 2.6.1.1). Catalysed by aspartate aminotransferase: JYG23_11890.
Pyruvate <=> Phosphoenolpyruvate. ATP + Pyruvate + H2O <=> AMP + Phosphoenolpyruvate + Orthophosphate (R00199, EC 2.7.9.2). Catalysed by pyruvate, water dikinase: JYG23_09900.
Pyruvate <=> Phosphoenolpyruvate. ATP + Pyruvate <=> ADP + Phosphoenolpyruvate (R00200, EC 2.7.1.40). Catalysed by pyruvate kinase: pyk (JYG23_07285).
Pyruvate <=> Acetyl-CoA. 2 Reduced ferredoxin + Acetyl-CoA + CO2 + 2 H+ <=> 2 Oxidized ferredoxin + Pyruvate + CoA (R01196, EC 1.2.7.1, 1.2.7.11). Catalysed by 2-oxoglutarate/2-oxoacid ferredoxin oxidoreductase subunit alpha: JYG23_01615, JYG23_04915; 2-oxoglutarate/2-oxoacid ferredoxin oxidoreductase subunit beta: JYG23_01620, JYG23_04910; pyruvate-ferredoxin/flavodoxin oxidoreductase: nifJ (JYG23_14290).
Oxaloacetate <=> Phosphoenolpyruvate. GTP + Oxaloacetate <=> GDP + Phosphoenolpyruvate + CO2 (R00431, EC 4.1.1.32). Catalysed by phosphoenolpyruvate carboxykinase (GTP): JYG23_11550.
Oxaloacetate <=> Phosphoenolpyruvate. ITP + Oxaloacetate <=> IDP + Phosphoenolpyruvate + CO2 (R00726, EC 4.1.1.32). Catalysed by phosphoenolpyruvate carboxykinase (GTP): JYG23_11550.
L-Tyrosine <=> 3-(4-Hydroxyphenyl)pyruvate. L-Tyrosine + 2-Oxoglutarate <=> 3-(4-Hydroxyphenyl)pyruvate + L-Glutamate (R00734, EC 2.6.1.1). Catalysed by aspartate aminotransferase: JYG23_11890.
Dimethylallyl diphosphate <=> tRNA containing 6-isopentenyladenosine. Dimethylallyl diphosphate + tRNA adenine <=> Diphosphate + tRNA containing 6-isopentenyladenosine (R01122, EC 2.5.1.75). Catalysed by tRNA dimethylallyltransferase: miaA (JYG23_03350).
Dimethylallyl diphosphate <=> 1-Hydroxy-2-methyl-2-butenyl 4-diphosphate. Dimethylallyl diphosphate + 2 Oxidized ferredoxin + H2O <=> 1-Hydroxy-2-methyl-2-butenyl 4-diphosphate + 2 Reduced ferredoxin + 2 H+ (R08210, EC 1.17.7.4). Catalysed by 4-hydroxy-3-methylbut-2-en-1-yl diphosphate reductase: ispH.
Menaquinone <=> Menaquinol. Menaquinone + H+ + NADH <=> Menaquinol + NAD+ (R02964, EC 1.6.5.2). Catalysed by NAD(P)H dehydrogenase (quinone): JYG23_13025.
Phylloquinol <=> Phylloquinone. Phylloquinone + NADH + H+ <=> Phylloquinol + NAD+ (R03816, EC 1.6.5.2). Catalysed by NAD(P)H dehydrogenase (quinone): JYG23_13025.
2-Oxoglutarate <=> Succinyl-CoA. 2 Reduced ferredoxin + Succinyl-CoA + CO2 + 2 H+ <=> 2 Oxidized ferredoxin + 2-Oxoglutarate + CoA (R01197, EC 1.2.7.11, 1.2.7.3). Catalysed by 2-oxoglutarate/2-oxoacid ferredoxin oxidoreductase subunit alpha: JYG23_01615, JYG23_04915; 2-oxoglutarate/2-oxoacid ferredoxin oxidoreductase subunit beta: JYG23_01620, JYG23_04910; 2-oxoglutarate ferredoxin oxidoreductase subunit delta: JYG23_01610, JYG23_04920; 2-oxoglutarate ferredoxin oxidoreductase subunit gamma: JYG23_01625, JYG23_04905.
L-Glutamate <=> 2-Oxoglutarate. 2 L-Glutamate + NADP+ <=> L-Glutamine + 2-Oxoglutarate + NADPH + H+ (R00114, EC 1.4.1.13). Catalysed by glutamate synthase (NADPH) small chain: gltA (JYG23_06425).
L-Glutamate <=> N-Acetyl-L-glutamate. Acetyl-CoA + L-Glutamate <=> CoA + N-Acetyl-L-glutamate (R00259, EC 2.3.1.1). Catalysed by N-acetylglutamate synthase: JYG23_10395.
3-Phospho-D-glycerate <=> 3-Phospho-D-glyceroyl phosphate. ATP + 3-Phospho-D-glycerate <=> ADP + 3-Phospho-D-glyceroyl phosphate (R01512, EC 2.7.2.3). Catalysed by phosphoglycerate kinase: JYG23_01890.
L-Serine <=> Pyruvate. L-Serine <=> Pyruvate + Ammonia (R00220, EC 4.3.1.17). Catalysed by L-serine dehydratase: sdaAA (JYG23_10680), sdaAB (JYG23_10685).
L-Cystathionine <=> L-Homocysteine. L-Cystathionine + H2O <=> L-Homocysteine + Ammonia + Pyruvate (R01286, EC 4.4.1.13). Catalysed by cysteine-S-conjugate beta-lyase: JYG23_02870.
2-Oxo-5-methylthiopentanoic acid <=> Homomethionine. 2-Oxo-5-methylthiopentanoic acid + L-Amino acid <=> Homomethionine + 2-Oxo acid (R08622, EC 2.6.1.-). Catalysed by branched-chain amino acid aminotransferase: JYG23_11555.
2-Phospho-D-glycerate <=> Phosphoenolpyruvate. 2-Phospho-D-glycerate <=> Phosphoenolpyruvate + H2O (R00658, EC 4.2.1.11). Catalysed by enolase 1/2/3: eno (JYG23_01905).
2-Phospho-D-glycerate <=> 3-Phospho-D-glycerate (R01518, EC 5.4.2.12). Catalysed by 2,3-bisphosphoglycerate-independent phosphoglycerate mutase: JYG23_01900.
Ammonia <=> Carbamoyl phosphate. ATP + Ammonia + HCO3- <=> ADP + Carbamoyl phosphate + H2O (R00150, EC 2.7.2.2). Catalysed by carbamate kinase: arcC (JYG23_11655), arcC (JYG23_12125).
Ammonia <=> L-Glutamine. L-Glutamine + H2O <=> L-Glutamate + Ammonia (R00256, EC 3.5.1.2, 6.3.5.5). Catalysed by glutaminase: glsA (JYG23_14280); carbamoyl-phosphate synthase large subunit: JYG23_11410.
L-Proline <=> (S)-1-Pyrroline-5-carboxylate. L-Proline + NAD+ <=> (S)-1-Pyrroline-5-carboxylate + NADH + H+ (R01248, EC 1.5.1.2). Catalysed by pyrroline-5-carboxylate reductase: proC (JYG23_09060).
L-Proline <=> (S)-1-Pyrroline-5-carboxylate. L-Proline + NADP+ <=> (S)-1-Pyrroline-5-carboxylate + NADPH + H+ (R01251, EC 1.5.1.2). Catalysed by pyrroline-5-carboxylate reductase: proC.
ATP + Glycerol <=> ADP + sn-Glycerol 3-phosphate (R00847, EC 2.7.1.30). Catalysed by glycerol kinase: glpK (JYG23_06780).
Links D-Glyceraldehyde and D-Glycerate. D-Glyceraldehyde + NAD+ + H2O <=> D-Glycerate + NADH + H+ (R01752, EC 1.2.1.3). Catalysed by aldehyde dehydrogenase (NAD+): JYG23_12695.
Phosphatidate <=> CDP-diacylglycerol. CTP + Phosphatidate <=> Diphosphate + CDP-diacylglycerol (R01799, EC 2.7.7.41). Catalysed by phosphatidate cytidylyltransferase: JYG23_03600.
Phosphatidate <=> 1-Acyl-sn-glycerol 3-phosphate. Phosphatidate + CoA <=> 1-Acyl-sn-glycerol 3-phosphate + Acyl-CoA (R02241, EC 2.3.1.51). Catalysed by 1-acyl-sn-glycerol-3-phosphate acyltransferase: JYG23_04885.
1,2-Diacyl-sn-glycerol <=> Phosphatidate. ATP + 1,2-Diacyl-sn-glycerol <=> ADP + Phosphatidate (R02240, EC 2.7.1.107). Catalysed by diacylglycerol kinase (ATP): JYG23_09640.
S-Adenosylmethioninamine + Putrescine <=> Spermidine. S-Adenosylmethioninamine + Putrescine <=> 5'-Methylthioadenosine + Spermidine (R01920, EC 2.5.1.16). Catalysed by spermidine synthase: speE (JYG23_02330).
sn-Glycerol 3-phosphate <=> Glycerone phosphate. sn-Glycerol 3-phosphate + NAD+ <=> Glycerone phosphate + NADH + H+ (R00842, EC 1.1.1.94). Catalysed by glycerol-3-phosphate dehydrogenase (NAD(P)+): JYG23_05410, JYG23_09175.
sn-Glycerol 3-phosphate <=> Glycerone phosphate. sn-Glycerol 3-phosphate + NADP+ <=> Glycerone phosphate + NADPH + H+ (R00844, EC 1.1.1.94). Catalysed by glycerol-3-phosphate dehydrogenase (NAD(P)+): JYG23_05410, JYG23_09175.
sn-Glycerol 3-phosphate <=> 1-Acyl-sn-glycerol 3-phosphate. Acyl phosphate + sn-Glycerol 3-phosphate <=> 1-Acyl-sn-glycerol 3-phosphate + Orthophosphate (R12241, EC 2.3.1.275). Catalysed by acyl phosphate:glycerol-3-phosphate acyltransferase: plsY (JYG23_05415).
D-Ribulose 5-phosphate <=> D-Xylulose 5-phosphate (R01529, EC 5.1.3.1). Catalysed by ribulose-phosphate 3-epimerase: JYG23_05255.
D-Fructose 6-phosphate <=> D-Fructose 1,6-bisphosphate. ATP + D-Fructose 6-phosphate <=> ADP + D-Fructose 1,6-bisphosphate (R00756, EC 2.7.1.11). Catalysed by 6-phosphofructokinase 1: pfkA (JYG23_07290).
D-Fructose 1,6-bisphosphate <=> Glycerone phosphate + D-Glyceraldehyde 3-phosphate (R01068, EC 4.1.2.13). Catalysed by fructose-bisphosphate aldolase, class II: fba (JYG23_08545).
D-Glyceraldehyde 3-phosphate <=> Glycerone phosphate (R01015, EC 5.3.1.1). Catalysed by triosephosphate isomerase (TIM): JYG23_01895.
D-Glyceraldehyde 3-phosphate <=> 3-Phospho-D-glyceroyl phosphate. D-Glyceraldehyde 3-phosphate + Orthophosphate + NAD+ <=> 3-Phospho-D-glyceroyl phosphate + NADH + H+ (R01061, EC 1.2.1.12). Catalysed by glyceraldehyde 3-phosphate dehydrogenase (phosphorylating): gap (JYG23_01840), gap (JYG23_01885).
D-Glyceraldehyde 3-phosphate + D-Fructose 6-phosphate <=> D-Erythrose 4-phosphate + D-Xylulose 5-phosphate. D-Fructose 6-phosphate + D-Glyceraldehyde 3-phosphate <=> D-Erythrose 4-phosphate + D-Xylulose 5-phosphate (R01067, EC 2.2.1.1). Catalysed by transketolase: JYG23_01295, JYG23_01300.
D-Glyceraldehyde 3-phosphate + Sedoheptulose 7-phosphate <=> D-Xylulose 5-phosphate + D-Ribose 5-phosphate. Sedoheptulose 7-phosphate + D-Glyceraldehyde 3-phosphate <=> D-Ribose 5-phosphate + D-Xylulose 5-phosphate (R01641, EC 2.2.1.1). Catalysed by transketolase: JYG23_01295, JYG23_01300.
D-Ribose 5-phosphate <=> 5-Phospho-alpha-D-ribose 1-diphosphate. ATP + D-Ribose 5-phosphate <=> AMP + 5-Phospho-alpha-D-ribose 1-diphosphate (R01049, EC 2.7.6.1). Catalysed by ribose-phosphate pyrophosphokinase: JYG23_11885.
D-Ribose 5-phosphate <=> D-Ribulose 5-phosphate (R01056, EC 5.3.1.6). Catalysed by ribose 5-phosphate isomerase B: rpiB (JYG23_10175).
D-Glyceraldehyde 3-phosphate + Sedoheptulose 7-phosphate <=> D-Erythrose 4-phosphate + D-Fructose 6-phosphate. Sedoheptulose 7-phosphate + D-Glyceraldehyde 3-phosphate <=> D-Erythrose 4-phosphate + D-Fructose 6-phosphate (R08575, EC 2.2.1.2). Catalysed by transaldolase: fsa (JYG23_01290).
D-Fructose 6-phosphate <=> D-Fructose 1,6-bisphosphate. D-Fructose 1,6-bisphosphate + H2O <=> D-Fructose 6-phosphate + Orthophosphate (R00762, EC 3.1.3.11). Catalysed by fructose-1,6-bisphosphatase II: glpX (JYG23_14315).
S-Adenosyl-L-methionine <=> S-Adenosylmethioninamine. S-Adenosyl-L-methionine + H+ <=> S-Adenosylmethioninamine + CO2 (R00178, EC 4.1.1.50). Catalysed by S-adenosylmethionine decarboxylase: speD (JYG23_02325).
2,3,4,5-Tetrahydrodipicolinate <=> N-Acetyl-L-2-amino-6-oxopimelate. 2,3,4,5-Tetrahydrodipicolinate + Acetyl-CoA + H2O <=> N-Acetyl-L-2-amino-6-oxopimelate + CoA (R04364, EC 2.3.1.89). Catalysed by tetrahydrodipicolinate N-acetyltransferase: dapD (JYG23_10575).
L-Arginine <=> L-Citrulline. L-Arginine + H2O <=> L-Citrulline + Ammonia (R00552, EC 3.5.3.6). Catalysed by arginine deiminase: arcA (JYG23_11645), arcA (JYG23_12135).
(S)-Malate <=> Fumarate. (S)-Malate <=> Fumarate + H2O (R01082, EC 4.2.1.2). Catalysed by fumarate hydratase subunit alpha: JYG23_04795; fumarate hydratase subunit beta: JYG23_04790.
D-Glucose 1-phosphate <=> alpha-D-Glucose 6-phosphate (R00959, EC 5.4.2.2). Catalysed by phosphoglucomutase: JYG23_11950.
alpha-D-Glucose 6-phosphate <=> beta-D-Glucose 6-phosphate (R02739, EC 5.3.1.9). Catalysed by glucose-6-phosphate isomerase: JYG23_11485.
alpha-D-Glucose 6-phosphate <=> beta-D-Fructose 6-phosphate (R02740, EC 5.3.1.9). Catalysed by glucose-6-phosphate isomerase: JYG23_11485.
alpha-D-Glucose 6-phosphate <=> D-Fructose 6-phosphate (R13199, EC 5.3.1.9). Catalysed by glucose-6-phosphate isomerase: JYG23_11485.
D-Glucose 1-phosphate <=> D-Glucose 6-phosphate (R08639, EC 5.4.2.2). Catalysed by phosphoglucomutase: JYG23_11950.
D-Glucose 6-phosphate <=> D-Fructose 6-phosphate (R00771, EC 5.3.1.9). Catalysed by glucose-6-phosphate isomerase: JYG23_11485.
L-Threonine <=> Glycine. L-Threonine <=> Glycine + Acetaldehyde (R00751, EC 4.1.2.48). Catalysed by threonine aldolase: ltaE (JYG23_08250).
Aminofructose 6-phosphate <=> Iminoerythrose 4-phosphate. Aminofructose 6-phosphate + D-Ribose 5-phosphate <=> Iminoerythrose 4-phosphate + Sedoheptulose 7-phosphate (R06590, EC 2.2.1.1). Catalysed by transketolase: JYG23_01295, JYG23_01300.
AMP <=> ADP. ATP + AMP <=> 2 ADP (R00127, EC 2.7.4.3). Catalysed by adenylate kinase: JYG23_00650.
IMP <=> 1-(5'-Phosphoribosyl)-5-formamido-4-imidazolecarboxamide. IMP + H2O <=> 1-(5'-Phosphoribosyl)-5-formamido-4-imidazolecarboxamide (R01127, EC 3.5.4.10). Catalysed by phosphoribosylaminoimidazolecarboxamide formyltransferase / IMP cyclohydrolase: JYG23_04100; IMP cyclohydrolase: JYG23_04095.
IMP <=> Xanthosine 5'-phosphate. IMP + NAD+ + H2O <=> Xanthosine 5'-phosphate + NADH + H+ (R01130, EC 1.1.1.205). Catalysed by IMP dehydrogenase: JYG23_12680.
Xanthosine 5'-phosphate <=> Xanthine. Xanthosine 5'-phosphate + Diphosphate <=> Xanthine + 5-Phospho-alpha-D-ribose 1-diphosphate (R02142, EC 2.4.2.22, 2.4.2.8). Catalysed by hypoxanthine phosphoribosyltransferase: hpt (JYG23_12590); xanthine phosphoribosyltransferase: JYG23_03785.
Xanthosine 5'-phosphate <=> Xanthosine. Xanthosine 5'-phosphate + H2O <=> Xanthosine + Orthophosphate (R02719, EC 3.1.3.5). Catalysed by 5'-nucleotidase / UDP-sugar diphosphatase: JYG23_06750.
Xanthosine <=> Xanthine. Xanthosine + Orthophosphate <=> Xanthine + alpha-D-Ribose 1-phosphate (R02297, EC 2.4.2.1). Catalysed by purine-nucleoside phosphorylase: deoD (JYG23_09630).
L-Asparagine <=> L-Aspartate. ATP + L-Aspartate + Ammonia <=> AMP + Diphosphate + L-Asparagine (R00483, EC 6.3.1.1). Catalysed by aspartate--ammonia ligase: JYG23_13900.
L-Asparagine <=> L-Aspartate. L-Asparagine + H2O <=> L-Aspartate + Ammonia (R00485, EC 3.5.1.1). Catalysed by L-asparaginase: JYG23_08460.
5-Phosphoribosylamine <=> 5-Phospho-alpha-D-ribose 1-diphosphate. 5-Phosphoribosylamine + Diphosphate + L-Glutamate <=> L-Glutamine + 5-Phospho-alpha-D-ribose 1-diphosphate + H2O (R01072, EC 2.4.2.14). Catalysed by amidophosphoribosyltransferase: JYG23_09795.
L-Leucine <=> 4-Methyl-2-oxopentanoate. L-Leucine + 2-Oxoglutarate <=> 4-Methyl-2-oxopentanoate + L-Glutamate (R01090, EC 2.6.1.42). Catalysed by branched-chain amino acid aminotransferase: JYG23_11555.
Butanoyl-CoA <=> Crotonoyl-CoA. Butanoyl-CoA + FAD <=> FADH2 + Crotonoyl-CoA (R01175, EC 1.3.8.1). Catalysed by butyryl-CoA dehydrogenase: JYG23_08425.
Apo-[acyl-carrier protein] <=> Acyl-carrier protein. CoA + Apo-[acyl-carrier protein] <=> Adenosine 3',5'-bisphosphate + Acyl-carrier protein (R01625, EC 2.7.8.7). Catalysed by holo-[acyl-carrier protein] synthase: acpS (JYG23_00845).
N-Acetylornithine <=> N-Acetyl-L-glutamate 5-semialdehyde. N-Acetylornithine + 2-Oxoglutarate <=> N-Acetyl-L-glutamate 5-semialdehyde + L-Glutamate (R02283, EC 2.6.1.11). Catalysed by acetylornithine/N-succinyldiaminopimelate aminotransferase: JYG23_10570.
(S)-3-Hydroxybutanoyl-CoA <=> Crotonoyl-CoA. (S)-3-Hydroxybutanoyl-CoA <=> Crotonoyl-CoA + H2O (R03026, EC 4.2.1.150). Catalysed by short-chain-enoyl-CoA hydratase: JYG23_06435.
(S)-2-Methylbutanoyl-CoA <=> 2-Methylbut-2-enoyl-CoA. (S)-2-Methylbutanoyl-CoA + Acceptor <=> 2-Methylbut-2-enoyl-CoA + Reduced acceptor (R03172, EC 1.3.8.1). Catalysed by butyryl-CoA dehydrogenase: JYG23_08425.
5-Phosphoribosylamine <=> 5'-Phosphoribosylglycinamide. ATP + 5-Phosphoribosylamine + Glycine <=> ADP + Orthophosphate + 5'-Phosphoribosylglycinamide (R04144, EC 6.3.4.13). Catalysed by phosphoribosylamine---glycine ligase: purD (JYG23_09810).
5'-Phosphoribosylglycinamide <=> 5'-Phosphoribosyl-N-formylglycinamide. 10-Formyltetrahydrofolate + 5'-Phosphoribosylglycinamide <=> Tetrahydrofolate + 5'-Phosphoribosyl-N-formylglycinamide (R04325, EC 2.1.2.2). Catalysed by phosphoribosylglycinamide formyltransferase 1: JYG23_09805.
5'-Phosphoribosyl-N-formylglycinamide <=> 2-(Formamido)-N1-(5'-phosphoribosyl)acetamidine. ATP + 5'-Phosphoribosyl-N-formylglycinamide + L-Glutamine + H2O <=> ADP + Orthophosphate + 2-(Formamido)-N1-(5'-phosphoribosyl)acetamidine + L-Glutamate (R04463, EC 6.3.5.3). Catalysed by phosphoribosylformylglycinamidine synthase: JYG23_09780.
2-(Formamido)-N1-(5'-phosphoribosyl)acetamidine <=> Aminoimidazole ribotide. ATP + 2-(Formamido)-N1-(5'-phosphoribosyl)acetamidine <=> ADP + Orthophosphate + Aminoimidazole ribotide (R04208, EC 6.3.3.1). Catalysed by phosphoribosylformylglycinamidine cyclo-ligase: JYG23_09800.
5-Carboxyamino-1-(5-phospho-D-ribosyl)imidazole <=> 1-(5-Phospho-D-ribosyl)-5-amino-4-imidazolecarboxylate (R07405, EC 5.4.99.18). Catalysed by 5-(carboxyamino)imidazole ribonucleotide mutase: purE (JYG23_09785).
1-(5-Phospho-D-ribosyl)-5-amino-4-imidazolecarboxylate <=> 1-(5'-Phosphoribosyl)-5-amino-4-(N-succinocarboxamide)-imidazole. ATP + 1-(5-Phospho-D-ribosyl)-5-amino-4-imidazolecarboxylate + L-Aspartate <=> ADP + Orthophosphate + 1-(5'-Phosphoribosyl)-5-amino-4-(N-succinocarboxamide)-imidazole (R04591, EC 6.3.2.6). Catalysed by phosphoribosylaminoimidazole-succinocarboxamide synthase: JYG23_09790.
1-(5'-Phosphoribosyl)-5-amino-4-(N-succinocarboxamide)-imidazole <=> 1-(5'-Phosphoribosyl)-5-amino-4-imidazolecarboxamide. 1-(5'-Phosphoribosyl)-5-amino-4-(N-succinocarboxamide)-imidazole <=> Fumarate + 1-(5'-Phosphoribosyl)-5-amino-4-imidazolecarboxamide (R04559, EC 4.3.2.2). Catalysed by adenylosuccinate lyase: JYG23_03395.
1-(5'-Phosphoribosyl)-5-amino-4-imidazolecarboxamide <=> 1-(5'-Phosphoribosyl)-5-formamido-4-imidazolecarboxamide. 10-Formyltetrahydrofolate + 1-(5'-Phosphoribosyl)-5-amino-4-imidazolecarboxamide <=> Tetrahydrofolate + 1-(5'-Phosphoribosyl)-5-formamido-4-imidazolecarboxamide (R04560, EC 2.1.2.3). Catalysed by phosphoribosylaminoimidazolecarboxamide formyltransferase / IMP cyclohydrolase: JYG23_04100.
UDP-glucose <=> D-Glucose 1-phosphate. UTP + D-Glucose 1-phosphate <=> Diphosphate + UDP-glucose (R00289, EC 2.7.7.9). Catalysed by UTP--glucose-1-phosphate uridylyltransferase: galU (JYG23_11945).

## Other genes on the map
JYG23_02575: pyruvate, phosphate dikinase [K01006; EC 2.7.9.1]
plsX (JYG23_03835): phosphate acyltransferase PlsX [K03621; EC 2.3.1.274]
JYG23_05865: hypothetical protein [K28013; EC 4.3.1.12]
JYG23_05870: hypothetical protein [K28013; EC 4.3.1.12]

## Modules complete in this genome
C10-C20 isoprenoid biosynthesis, bacteria (M00364)
C5 isoprenoid biosynthesis, non-mevalonate pathway (M00096)
